A KEGG organism pathway
Organism: Arthrobacter sp. UKPF54-2 (Prokaryotes > Bacteria > Actinomycetota > Arthrobacter)
Derived from the reference map by orthology, which does not show that the pathway is active here.
Only part of this genome's gene assignments is listed here.

## Reaction sequence 1
1. D-Fructose 6-phosphate + D-Glyceraldehyde 3-phosphate <=> D-Erythrose 4-phosphate + D-Xylulose 5-phosphate (R01067, EC 2.2.1.1). Catalysed by transketolase: E7Y32_13895.
2. D-Erythrose 4-phosphate + D-Fructose 6-phosphate <=> Sedoheptulose 7-phosphate + D-Glyceraldehyde 3-phosphate. Sedoheptulose 7-phosphate + D-Glyceraldehyde 3-phosphate <=> D-Erythrose 4-phosphate + D-Fructose 6-phosphate (R08575, EC 2.2.1.2). Catalysed by transaldolase: tal (E7Y32_13900).
3. Sedoheptulose 7-phosphate + D-Glyceraldehyde 3-phosphate <=> D-Ribose 5-phosphate + D-Xylulose 5-phosphate (R01641, EC 2.2.1.1). Catalysed by transketolase: E7Y32_13895.
4. D-Xylulose 5-phosphate <=> D-Ribulose 5-phosphate. D-Ribulose 5-phosphate <=> D-Xylulose 5-phosphate (R01529, EC 5.1.3.1). Catalysed by ribulose-phosphate 3-epimerase: rpe (E7Y32_14675).
5. D-Ribulose 5-phosphate <=> D-Ribose 5-phosphate. D-Ribose 5-phosphate <=> D-Ribulose 5-phosphate (R01056, EC 5.3.1.6). Catalysed by ribose 5-phosphate isomerase B: E7Y32_06185.

## Reaction sequence 2
1. Nitrate <=> Nitrite. Nitrite + Acceptor + H2O <=> Nitrate + Reduced acceptor (R00798, EC 1.7.99.-). Catalysed by assimilatory nitrate reductase electron transfer subunit: E7Y32_00515; nitrate reductase / nitrite oxidoreductase, beta subunit: narH (E7Y32_04250); assimilatory nitrate reductase catalytic subunit: E7Y32_00510; nitrate reductase gamma subunit: narI (E7Y32_04240). Alternatively: Nitrate + Hydroquinone <=> Nitrite + Quinone + H2O (R09497, EC 1.7.5.1). Catalysed by nitrate reductase / nitrite oxidoreductase, beta subunit: narH; nitrate reductase gamma subunit: narI.
2. Nitrite <=> Ammonia. Ammonia + 3 NAD+ + 2 H2O <=> Nitrite + 3 NADH + 3 H+ (R00787, EC 1.7.1.15). Catalysed by nitrite reductase (NADH) small subunit: nirD (E7Y32_00575).

## Reaction sequence 3 (genes listed for only part of it)
1. beta-D-Glucose 6-phosphate <=> D-Glucono-1,5-lactone 6-phosphate. Reaction R02736 or R10907.
2. D-Glucono-1,5-lactone 6-phosphate <=> 6-Phospho-D-gluconate. D-Glucono-1,5-lactone 6-phosphate + H2O <=> 6-Phospho-D-gluconate (R02035, EC 3.1.1.31). Catalysed by 6-phosphogluconolactonase: pgl (E7Y32_13920).
3. 6-Phospho-D-gluconate <=> D-Ribulose 5-phosphate. 6-Phospho-D-gluconate + NADP+ <=> D-Ribulose 5-phosphate + CO2 + NADPH + H+ (R01528, EC 1.1.1.44). Catalysed by 6-phosphogluconate dehydrogenase: gnd (E7Y32_05325), gndA (E7Y32_12020). Alternatively: 6-Phospho-D-gluconate + NAD+ <=> D-Ribulose 5-phosphate + CO2 + NADH + H+ (R10221, EC 1.1.1.343). Catalysed by 6-phosphogluconate dehydrogenase: gnd, gndA.
4. D-Ribulose 5-phosphate <=> D-Xylulose 5-phosphate. Reaction R01529 (rpe), as in step 4 of reaction sequence 1.
5. From the product of step 3: D-Ribulose 5-phosphate <=> D-Ribose 5-phosphate. Reaction R01056 (E7Y32_06185), as in step 5 of reaction sequence 1.
6. D-Ribose 5-phosphate + D-Xylulose 5-phosphate <=> Sedoheptulose 7-phosphate + D-Glyceraldehyde 3-phosphate. Reaction R01641 (E7Y32_13895), as in step 3 of reaction sequence 1.
7. Sedoheptulose 7-phosphate + D-Glyceraldehyde 3-phosphate <=> D-Erythrose 4-phosphate + D-Fructose 6-phosphate. Reaction R08575 (tal), as in step 2 of reaction sequence 1.
8. D-Erythrose 4-phosphate + D-Xylulose 5-phosphate <=> D-Fructose 6-phosphate + D-Glyceraldehyde 3-phosphate. Reaction R01067 (E7Y32_13895), as in step 1 of reaction sequence 1.
9. D-Fructose 6-phosphate <=> alpha-D-Glucose 6-phosphate. alpha-D-Glucose 6-phosphate <=> D-Fructose 6-phosphate (R13199, EC 5.3.1.9). Catalysed by glucose-6-phosphate isomerase: E7Y32_13905.
10. alpha-D-Glucose 6-phosphate <=> beta-D-Glucose 6-phosphate (R02739, EC 5.3.1.9). Catalysed by glucose-6-phosphate isomerase: E7Y32_13905.

## Reaction sequence 4 (genes listed for only part of it)
1. CO2 + D-Ribulose 1,5-bisphosphate <=> 3-Phospho-D-glycerate. Reaction R00024.
2. 3-Phospho-D-glycerate <=> 3-Phospho-D-glyceroyl phosphate. Reaction R01512.
3. 3-Phospho-D-glyceroyl phosphate <=> D-Glyceraldehyde 3-phosphate. Reaction R01061 or R01063.
4. D-Glyceraldehyde 3-phosphate <=> Glycerone phosphate. Reaction R01015.
5. D-Glyceraldehyde 3-phosphate + Glycerone phosphate <=> D-Fructose 1,6-bisphosphate. D-Fructose 1,6-bisphosphate <=> Glycerone phosphate + D-Glyceraldehyde 3-phosphate (R01068, EC 4.1.2.13). Catalysed by fructose-bisphosphate aldolase, class II: fbaA (E7Y32_03590).
6. D-Fructose 1,6-bisphosphate <=> D-Fructose 6-phosphate. D-Fructose 1,6-bisphosphate + H2O <=> D-Fructose 6-phosphate + Orthophosphate (R00762, EC 3.1.3.11). Catalysed by fructose-1,6-bisphosphatase II: glpX (E7Y32_00940).
7. D-Fructose 6-phosphate + D-Glyceraldehyde 3-phosphate <=> D-Erythrose 4-phosphate + D-Xylulose 5-phosphate. Reaction R01067 (E7Y32_13895), as in step 1 of reaction sequence 1.
8. D-Erythrose 4-phosphate + Glycerone phosphate <=> Sedoheptulose 1,7-bisphosphate. Sedoheptulose 1,7-bisphosphate <=> Glycerone phosphate + D-Erythrose 4-phosphate (R01829, EC 4.1.2.13). Catalysed by fructose-bisphosphate aldolase, class II: fbaA.
9. From the product of step 7: D-Erythrose 4-phosphate + D-Fructose 6-phosphate <=> Sedoheptulose 7-phosphate + D-Glyceraldehyde 3-phosphate. Reaction R08575 (tal), as in step 2 of reaction sequence 1.
10. From the product of step 8: Sedoheptulose 1,7-bisphosphate <=> Sedoheptulose 7-phosphate. Reaction R01845.
11. Sedoheptulose 7-phosphate + D-Glyceraldehyde 3-phosphate <=> D-Ribose 5-phosphate + D-Xylulose 5-phosphate. Reaction R01641 (E7Y32_13895), as in step 3 of reaction sequence 1.
12. D-Ribose 5-phosphate <=> D-Ribulose 5-phosphate. Reaction R01056 (E7Y32_06185), as in step 5 of reaction sequence 1.
13. From the product of step 11: D-Xylulose 5-phosphate <=> D-Ribulose 5-phosphate. Reaction R01529 (rpe), as in step 4 of reaction sequence 1.
14. D-Ribulose 5-phosphate <=> D-Ribulose 1,5-bisphosphate. Reaction R01523.

## Reaction sequence 5 (genes listed for only part of it)
1. Phenylacetic acid <=> Phenylacetyl-CoA. ATP + Phenylacetic acid + CoA <=> AMP + Diphosphate + Phenylacetyl-CoA (R02539, EC 6.2.1.30). Catalysed by phenylacetate-CoA ligase: paaF (E7Y32_08360).
2. Phenylacetyl-CoA <=> 2-(1,2-Epoxy-1,2-dihydrophenyl)acetyl-CoA. Phenylacetyl-CoA + Oxygen + NADPH + H+ <=> 2-(1,2-Epoxy-1,2-dihydrophenyl)acetyl-CoA + H2O + NADP+ (R09838, EC 1.14.13.149). Catalysed by ring-1,2-phenylacetyl-CoA epoxidase subunit PaaA: paaA (E7Y32_08410); ring-1,2-phenylacetyl-CoA epoxidase subunit PaaC: paaC (E7Y32_08420); ring-1,2-phenylacetyl-CoA epoxidase subunit PaaD: paaJ (E7Y32_08425); ring-1,2-phenylacetyl-CoA epoxidase subunit PaaE: paaK (E7Y32_08430).
3. 2-(1,2-Epoxy-1,2-dihydrophenyl)acetyl-CoA <=> 2-Oxepin-2(3H)-ylideneacetyl-CoA. Reaction R09837.
4. 2-Oxepin-2(3H)-ylideneacetyl-CoA <=> 3-Oxo-5,6-dehydrosuberyl-CoA semialdehyde. 2-Oxepin-2(3H)-ylideneacetyl-CoA + H2O <=> 3-Oxo-5,6-dehydrosuberyl-CoA semialdehyde (R09836, EC 3.3.2.12). Catalysed by oxepin-CoA hydrolase / 3-oxo-5,6-dehydrosuberyl-CoA semialdehyde dehydrogenase: paaZ (E7Y32_08340).
5. 3-Oxo-5,6-dehydrosuberyl-CoA semialdehyde <=> 3-Oxo-5,6-dehydrosuberyl-CoA. 3-Oxo-5,6-dehydrosuberyl-CoA semialdehyde + NADP+ + H2O <=> 3-Oxo-5,6-dehydrosuberyl-CoA + NADPH + H+ (R09820, EC 1.2.1.91). Catalysed by oxepin-CoA hydrolase / 3-oxo-5,6-dehydrosuberyl-CoA semialdehyde dehydrogenase: paaZ.
6. 3-Oxo-5,6-dehydrosuberyl-CoA <=> 5-Carboxy-2-pentenoyl-CoA. Reaction R09839.
7. 5-Carboxy-2-pentenoyl-CoA <=> (3S)-3-Hydroxyadipyl-CoA. 5-Carboxy-2-pentenoyl-CoA + H2O <=> (3S)-3-Hydroxyadipyl-CoA (R06942, EC 4.2.1.17). Catalysed by enoyl-CoA hydratase: E7Y32_03830.
8. (3S)-3-Hydroxyadipyl-CoA <=> 3-Oxoadipyl-CoA. (3S)-3-Hydroxyadipyl-CoA + NAD+ <=> 3-Oxoadipyl-CoA + NADH + H+ (R06941, EC 1.1.1.157). Catalysed by 3-hydroxybutyryl-CoA dehydrogenase: E7Y32_08280.
9. 3-Oxoadipyl-CoA <=> Succinyl-CoA. Reaction R00829.

## Reaction sequence 6 (genes listed for only part of it)
1. Catechol <=> cis,cis-Muconate. Catechol + Oxygen <=> cis,cis-Muconate (R00817, EC 1.13.11.1). Catalysed by catechol 1,2-dioxygenase: catA (E7Y32_05880).
2. cis,cis-Muconate <=> (S)-5-Oxo-2,5-dihydrofuran-2-acetate. Reaction R06989.
3. (S)-5-Oxo-2,5-dihydrofuran-2-acetate <=> 2-Oxo-2,3-dihydrofuran-5-acetate (R06990, EC 5.3.3.4). Catalysed by muconolactone D-isomerase: catC (E7Y32_05875).
4. 2-Oxo-2,3-dihydrofuran-5-acetate <=> 3-Oxoadipate. Reaction R02991.

## Further reactions
- 3-Hydroxypropionyl-CoA <=> Propenoyl-CoA. 3-Hydroxypropionyl-CoA <=> Propenoyl-CoA + H2O (R03045, EC 4.2.1.17). Catalysed by enoyl-CoA hydratase: E7Y32_03830.
- Succinate <=> Fumarate. Quinone + Succinate <=> Hydroquinone + Fumarate (R02164, EC 1.3.5.1). Catalysed by succinate dehydrogenase iron-sulfur subunit: E7Y32_01225; succinate dehydrogenase cytochrome b subunit: sdhC (E7Y32_01210).
- Crotonoyl-CoA <=> (S)-3-Hydroxybutanoyl-CoA. (S)-3-Hydroxybutanoyl-CoA <=> Crotonoyl-CoA + H2O (R03026, EC 4.2.1.17). Catalysed by enoyl-CoA hydratase: E7Y32_03830.
- Acetoacetyl-CoA <=> Acetyl-CoA. 2 Acetyl-CoA <=> CoA + Acetoacetyl-CoA (R00238, EC 2.3.1.9). Catalysed by acetyl-CoA C-acetyltransferase: E7Y32_03685.
- Phosphoenolpyruvate <=> Oxaloacetate. Orthophosphate + Oxaloacetate <=> H2O + Phosphoenolpyruvate + CO2 (R00345, EC 4.1.1.31). Catalysed by phosphoenolpyruvate carboxylase: E7Y32_03165.
- Succinate <=> Succinyl-CoA. ATP + Succinate + CoA <=> ADP + Orthophosphate + Succinyl-CoA (R00405, EC 6.2.1.5). Catalysed by succinyl-CoA synthetase alpha subunit: sucD (E7Y32_02080); succinyl-CoA synthetase beta subunit: sucC (E7Y32_02085).
- Oxaloacetate + Acetyl-CoA <=> Citrate. Citrate + CoA <=> Acetyl-CoA + H2O + Oxaloacetate (R00351, EC 2.3.3.5). Catalysed by 2-methylcitrate synthase: E7Y32_15430.
- 2-Oxoglutarate <=> L-Glutamate. L-Glutamate + NADP+ + H2O <=> 2-Oxoglutarate + Ammonia + NADPH + H+ (R00248, EC 1.4.1.13). Catalysed by glutamate synthase (NADPH) large chain: gltB (E7Y32_14575).
- 5-Aminopentanoate <=> 5-Oxopentanoate. 5-Aminopentanoate + 2-Oxoglutarate <=> 5-Oxopentanoate + L-Glutamate (R02274, EC 2.6.1.48). Catalysed by 4-aminobutyrate aminotransferase / (S)-3-amino-2-methylpropionate transaminase / 5-aminovalerate transaminase: gabT (E7Y32_08720).
- Glutaryl-CoA <=> Crotonoyl-CoA. Glutaryl-CoA + Electron-transferring flavoprotein <=> Crotonoyl-CoA + Reduced electron-transferring flavoprotein + CO2 (R02488, EC 1.3.8.6). Catalysed by glutaryl-CoA dehydrogenase: E7Y32_00105.
- D-Glycerate <=> 2-Phospho-D-glycerate. D-Glycerate + ATP <=> 2-Phospho-D-glycerate + ADP (R08572, EC 2.7.1.165). Catalysed by glycerate 2-kinase: E7Y32_05000.
- trans-Cinnamate <=> cis-3-(3-Carboxyethenyl)-3,5-cyclohexadiene-1,2-diol. trans-Cinnamate + Oxygen + NADH + H+ <=> cis-3-(3-Carboxyethenyl)-3,5-cyclohexadiene-1,2-diol + NAD+ (R06783, EC 1.14.12.19). Catalysed by 3-phenylpropionate/trans-cinnamate dioxygenase ferredoxin reductase component: E7Y32_00150, E7Y32_00595.
- Formate + Tetrahydrofolate <=> 10-Formyltetrahydrofolate. Tetrahydrofolate + Formate + ATP <=> ADP + Orthophosphate + 10-Formyltetrahydrofolate (R00943, EC 6.3.4.3). Catalysed by formate--tetrahydrofolate ligase: E7Y32_09570.
- D-Galactonate <=> 2-Dehydro-3-deoxy-D-galactonate. D-Galactonate <=> 2-Dehydro-3-deoxy-D-galactonate + H2O (R03033, EC 4.2.1.6). Catalysed by galactonate dehydratase: dgoD (E7Y32_07750).
- 4-Phospho-L-aspartate <=> L-Aspartate 4-semialdehyde. L-Aspartate 4-semialdehyde + Orthophosphate + NADP+ <=> 4-Phospho-L-aspartate + NADPH + H+ (R02291, EC 1.2.1.11). Catalysed by aspartate-semialdehyde dehydrogenase: asd (E7Y32_09010).
- 2-Hydroxy-5-carboxymethylmuconate semialdehyde <=> 5-Carboxymethyl-2-hydroxymuconate. 2-Hydroxy-5-carboxymethylmuconate semialdehyde + NAD+ + H2O <=> 5-Carboxymethyl-2-hydroxymuconate + NADH + H+ (R04418, EC 1.2.1.60). Catalysed by 5-carboxymethyl-2-hydroxymuconic-semialdehyde dehydrogenase: hpaE (E7Y32_06695), hpaE (E7Y32_11390).
- D-Galacturonate <=> D-Tagaturonate (R01983, EC 5.3.1.12). Catalysed by glucuronate isomerase: uxaC (E7Y32_04865).
- 3-Oxopropanoate <=> Acetyl-CoA. 3-Oxopropanoate + CoA + NAD+ <=> Acetyl-CoA + CO2 + NADH + H+ (R00705, EC 1.2.1.18, 1.2.1.27). Catalysed by malonate-semialdehyde dehydrogenase (acetylating) / methylmalonate-semialdehyde dehydrogenase: E7Y32_00280.
- 3-Oxopropanoate <=> Acetyl-CoA. 3-Oxopropanoate + CoA + NADP+ <=> Acetyl-CoA + CO2 + NADPH + H+ (R00706, EC 1.2.1.18). Catalysed by malonate-semialdehyde dehydrogenase (acetylating) / methylmalonate-semialdehyde dehydrogenase: E7Y32_00280.
- Sulfate <=> Adenylyl sulfate. ATP + Sulfate <=> Diphosphate + Adenylyl sulfate (R00529, EC 2.7.7.4). Catalysed by sulfate adenylyltransferase subunit 1: E7Y32_08655; sulfate adenylyltransferase subunit 2: cysD (E7Y32_08650).
- Acetaldehyde <=> Acetate. Acetaldehyde + NADP+ + H2O <=> Acetate + NADPH + H+ (R00711, EC 1.2.1.-). Catalysed by aldehyde dehydrogenase: E7Y32_08745.
- Glycolate <=> Glyoxylate. Glycolate + Oxygen <=> Glyoxylate + Hydrogen peroxide (R00475, EC 1.1.3.15). Catalysed by glycolate dehydrogenase FAD-linked subunit: E7Y32_02610.
- Glycolate <=> Glyoxylate. Glycolate + Acceptor <=> Glyoxylate + Reduced acceptor (R00476, EC 1.1.99.14). Catalysed by glycolate dehydrogenase FAD-linked subunit: E7Y32_02610.
- Pyruvate <=> Phosphoenolpyruvate. ATP + Pyruvate <=> ADP + Phosphoenolpyruvate (R00200, EC 2.7.1.40). Catalysed by pyruvate kinase: pyk (E7Y32_14565).
- Pyruvate <=> Acetyl-CoA. Pyruvate + CoA + NAD+ <=> Acetyl-CoA + CO2 + NADH + H+ (R00209, EC 1.2.1.104). Catalysed by pyruvate dehydrogenase E1 component subunit alpha: pdhA (E7Y32_03635); pyruvate dehydrogenase E1 component subunit beta: E7Y32_03640; pyruvate dehydrogenase E1 component: aceE (E7Y32_11985); dihydrolipoyl dehydrogenase: lpdA (E7Y32_15005); pyruvate dehydrogenase E2 component (dihydrolipoyllysine-residue acetyltransferase): sucB (E7Y32_15010).
- Pyruvate + Succinate semialdehyde <=> 2,4-Dihydroxyhept-2-enedioate. Succinate semialdehyde + Pyruvate <=> 2,4-Dihydroxyhept-2-enedioate (R01647, EC 4.1.2.52). Catalysed by 4-hydroxy-2-oxoheptanedioate aldolase: E7Y32_06680.
- (S)-3-Hydroxybutanoyl-CoA <=> Acetoacetyl-CoA. (S)-3-Hydroxybutanoyl-CoA + NADP+ <=> Acetoacetyl-CoA + NADPH + H+ (R01976, EC 1.1.1.157). Catalysed by 3-hydroxybutyryl-CoA dehydrogenase: E7Y32_08280.
- 4-Methylcatechol <=> 3-Methyl-cis,cis-hexadienedioate. 4-Methylcatechol + Oxygen <=> 3-Methyl-cis,cis-hexadienedioate (R05299, EC 1.13.11.1). Catalysed by catechol 1,2-dioxygenase: catA.
- Oxaloacetate <=> Phosphoenolpyruvate. GTP + Oxaloacetate <=> GDP + Phosphoenolpyruvate + CO2 (R00431, EC 4.1.1.32). Catalysed by phosphoenolpyruvate carboxykinase (GTP): E7Y32_02940.
- Oxaloacetate <=> Phosphoenolpyruvate. ITP + Oxaloacetate <=> IDP + Phosphoenolpyruvate + CO2 (R00726, EC 4.1.1.32). Catalysed by phosphoenolpyruvate carboxykinase (GTP): E7Y32_02940.
- L-Glutamate <=> L-Glutamine. 2 L-Glutamate + NADP+ <=> L-Glutamine + 2-Oxoglutarate + NADPH + H+ (R00114, EC 1.4.1.13). Catalysed by glutamate synthase (NADPH) large chain: gltB.
- 2-Oxoglutarate <=> Succinyl-CoA. 2-Oxoglutarate + CoA + NAD+ <=> Succinyl-CoA + CO2 + NADH + H+ (R08549, EC 1.2.1.105). Catalysed by dihydrolipoyl dehydrogenase: lpdA; multifunctional 2-oxoglutarate metabolism enzyme: E7Y32_10980.
- 4-Aminobutanoate <=> Succinate semialdehyde. 4-Aminobutanoate + 2-Oxoglutarate <=> Succinate semialdehyde + L-Glutamate (R01648, EC 2.6.1.19). Catalysed by 4-aminobutyrate aminotransferase / (S)-3-amino-2-methylpropionate transaminase / 5-aminovalerate transaminase: gabT.
- (S)-4-Amino-5-oxopentanoate <=> 5-Aminolevulinate. 5-Aminolevulinate <=> (S)-4-Amino-5-oxopentanoate (R02272, EC 5.4.3.8). Catalysed by glutamate-1-semialdehyde 2,1-aminomutase: hemL (E7Y32_10370).
- 5-Aminolevulinate <=> Porphobilinogen. 2 5-Aminolevulinate <=> Porphobilinogen + 2 H2O (R00036, EC 4.2.1.24). Catalysed by porphobilinogen synthase: hemB (E7Y32_10360).
- Porphobilinogen <=> Hydroxymethylbilane. 4 Porphobilinogen + H2O <=> Hydroxymethylbilane + 4 Ammonia (R00084, EC 2.5.1.61). Catalysed by hydroxymethylbilane synthase: hemC (E7Y32_10350).
- Hydroxymethylbilane <=> Uroporphyrinogen III. Hydroxymethylbilane <=> Uroporphyrinogen III + H2O (R03165, EC 4.2.1.75). Catalysed by uroporphyrinogen III methyltransferase / synthase: E7Y32_10355.
- Uroporphyrinogen III <=> Precorrin 2. 2 S-Adenosyl-L-methionine + Uroporphyrinogen III <=> 2 S-Adenosyl-L-homocysteine + Precorrin 2 (R03194, EC 2.1.1.107). Catalysed by uroporphyrin-III C-methyltransferase / precorrin-2 dehydrogenase / sirohydrochlorin ferrochelatase: cobA (E7Y32_08685); uroporphyrin-III C-methyltransferase: cobA (E7Y32_00585); uroporphyrinogen III methyltransferase / synthase: E7Y32_10355.
- Precorrin 2 <=> Sirohydrochlorin. Precorrin 2 + NAD+ <=> Sirohydrochlorin + NADH + H+ (R03947, EC 1.3.1.76). Catalysed by uroporphyrin-III C-methyltransferase / precorrin-2 dehydrogenase / sirohydrochlorin ferrochelatase: cobA.
- Isocitrate <=> Glyoxylate. Isocitrate <=> Succinate + Glyoxylate (R00479, EC 4.1.3.1). Catalysed by isocitrate/methylisocitrate lyase: aceA (E7Y32_03305).
- 3-Phospho-D-glycerate <=> 3-Phosphonooxypyruvate. 3-Phospho-D-glycerate + NAD+ <=> 3-Phosphonooxypyruvate + NADH + H+ (R01513, EC 1.1.1.95). Catalysed by D-3-phosphoglycerate dehydrogenase / 2-oxoglutarate reductase: E7Y32_11620.
- L-Serine <=> O-Acetyl-L-serine. L-Serine + Acetyl-CoA <=> O-Acetyl-L-serine + CoA (R00586, EC 2.3.1.30). Catalysed by serine O-acetyltransferase: cysE (E7Y32_12030).
- alpha-D-Glucose 6-phosphate <=> beta-D-Fructose 6-phosphate (R02740, EC 5.3.1.9). Catalysed by glucose-6-phosphate isomerase: E7Y32_13905.
- 3,4-Dihydroxybenzoate <=> 3-Carboxy-cis,cis-muconate. 3,4-Dihydroxybenzoate + Oxygen <=> 3-Carboxy-cis,cis-muconate (R01631, EC 1.13.11.3). Catalysed by protocatechuate 3,4-dioxygenase, alpha subunit: pcaG (E7Y32_05710); protocatechuate 3,4-dioxygenase, beta subunit: pcaH (E7Y32_05705).
- Formaldehyde <=> Formate. Formaldehyde + NAD+ + H2O <=> Formate + NADH + H+ (R00604, EC 1.2.1.46). Catalysed by glutathione-independent formaldehyde dehydrogenase: fdhA (E7Y32_03365).
- 2-Oxohept-3-enedioate <=> 2,4-Dihydroxyhept-2-enedioate. 2-Oxohept-3-enedioate + H2O <=> 2,4-Dihydroxyhept-2-enedioate (R04132, EC 4.2.1.-). Catalysed by 2-oxo-hept-3-ene-1,7-dioate hydratase: hpaH (E7Y32_06685).
- Ammonia <=> L-Glutamine. ATP + L-Glutamate + Ammonia <=> ADP + Orthophosphate + L-Glutamine (R00253, EC 6.3.1.2). Catalysed by glutamine synthetase: glnA (E7Y32_15065), glnA (E7Y32_15080).
- O-Succinyl-L-homoserine + Hydrogen sulfide <=> L-Homocysteine + Succinate (R01288, EC 2.5.1.48). Catalysed by cystathionine gamma-synthase: E7Y32_02770.
- D-Glucose 1-phosphate <=> UDP-glucose. UTP + D-Glucose 1-phosphate <=> Diphosphate + UDP-glucose (R00289, EC 2.7.7.9). Catalysed by UTP--glucose-1-phosphate uridylyltransferase: galU (E7Y32_08440), galU (E7Y32_09730).
- O-Phospho-L-serine <=> L-Serine. O-Phospho-L-serine + H2O <=> L-Serine + Orthophosphate (R00582, EC 3.1.3.3). Catalysed by phosphoserine phosphatase: serB (E7Y32_13765).
- Ethanol <=> Acetaldehyde. Ethanol + NAD+ <=> Acetaldehyde + NADH + H+ (R00754, EC 1.1.1.1). Catalysed by alcohol dehydrogenase, propanol-preferring: E7Y32_04115.
- D-Fructose 1-phosphate <=> Glycerone phosphate. D-Fructose 1-phosphate <=> Glycerone phosphate + D-Glyceraldehyde (R02568, EC 4.1.2.13). Catalysed by fructose-bisphosphate aldolase, class II: fbaA.
- Benzoyl phosphate <=> Benzoate. Benzoyl phosphate + H2O <=> Benzoate + Orthophosphate (R01421, EC 3.6.1.7). Catalysed by acylphosphatase: E7Y32_01800.
- D-Glucuronate <=> D-Fructuronate (R01482, EC 5.3.1.12). Catalysed by glucuronate isomerase: uxaC.
- L-Homoserine <=> O-Succinyl-L-homoserine. Succinyl-CoA + L-Homoserine <=> CoA + O-Succinyl-L-homoserine (R01777, EC 2.3.1.46). Catalysed by homoserine O-acetyltransferase/O-succinyltransferase: E7Y32_00300.
- N-Succinyl-LL-2,6-diaminoheptanedioate <=> LL-2,6-Diaminoheptanedioate. N-Succinyl-LL-2,6-diaminoheptanedioate + H2O <=> Succinate + LL-2,6-Diaminoheptanedioate (R02734, EC 3.5.1.18). Catalysed by succinyl-diaminopimelate desuccinylase: E7Y32_10140.
- meso-2,6-Diaminoheptanedioate <=> L-Lysine. meso-2,6-Diaminoheptanedioate <=> L-Lysine + CO2 (R00451, EC 4.1.1.20). Catalysed by diaminopimelate decarboxylase: lysA (E7Y32_11095).
- 2-Carboxy-2,5-dihydro-5-oxofuran-2-acetate <=> 3-Carboxy-cis,cis-muconate (R03307, EC 5.5.1.2). Catalysed by 3-carboxy-cis,cis-muconate cycloisomerase: E7Y32_05715.
- 2-Carboxy-2,5-dihydro-5-oxofuran-2-acetate <=> 2-Oxo-2,3-dihydrofuran-5-acetate. 2-Carboxy-2,5-dihydro-5-oxofuran-2-acetate <=> 2-Oxo-2,3-dihydrofuran-5-acetate + CO2 (R03470, EC 4.1.1.44). Catalysed by 4-carboxymuconolactone decarboxylase: pcaC (E7Y32_05725).
- D-Allose 6-phosphate <=> D-Allulose 6-phosphate (R09030, EC 5.3.1.6). Catalysed by ribose 5-phosphate isomerase B: E7Y32_06185.
- (2E)-5-Methylhexa-2,4-dienoyl-CoA <=> 3-Hydroxy-5-methylhex-4-enoyl-CoA. (2E)-5-Methylhexa-2,4-dienoyl-CoA + H2O <=> 3-Hydroxy-5-methylhex-4-enoyl-CoA (R08093, EC 4.2.1.17). Catalysed by enoyl-CoA hydratase: E7Y32_03830.
- Protoanemonin <=> cis-Acetylacrylate. Protoanemonin + H2O <=> cis-Acetylacrylate (R05510, EC 3.1.1.45). Catalysed by carboxymethylenebutenolidase: E7Y32_03265.
- 2,3,4,5-Tetrahydrodipicolinate <=> N-Succinyl-2-L-amino-6-oxoheptanedioate. Succinyl-CoA + 2,3,4,5-Tetrahydrodipicolinate + H2O <=> CoA + N-Succinyl-2-L-amino-6-oxoheptanedioate (R04365, EC 2.3.1.117). Catalysed by 2,3,4,5-tetrahydropyridine-2,6-dicarboxylate N-succinyltransferase: dapD (E7Y32_10135).
- cis-4-Carboxymethylenebut-2-en-4-olide <=> 2-Maleylacetate. cis-4-Carboxymethylenebut-2-en-4-olide + H2O <=> 2-Maleylacetate (R03893, EC 3.1.1.45). Catalysed by carboxymethylenebutenolidase: E7Y32_03265.
- trans-3-Chloro-2-propene-1-ol <=> trans-3-Chloroallyl aldehyde. trans-3-Chloro-2-propene-1-ol + NAD+ <=> trans-3-Chloroallyl aldehyde + NADH + H+ (R05233, EC 1.1.1.1). Catalysed by alcohol dehydrogenase, propanol-preferring: E7Y32_04115.
- cis-3-Chloro-2-propene-1-ol <=> cis-3-Chloroallyl aldehyde. cis-3-Chloro-2-propene-1-ol + NAD+ <=> cis-3-Chloroallyl aldehyde + NADH + H+ (R05234, EC 1.1.1.1). Catalysed by alcohol dehydrogenase, propanol-preferring: E7Y32_04115.
- Phenylpropanoate <=> cis-3-(Carboxy-ethyl)-3,5-cyclo-hexadiene-1,2-diol. Phenylpropanoate + Oxygen + NADH + H+ <=> cis-3-(Carboxy-ethyl)-3,5-cyclo-hexadiene-1,2-diol + NAD+ (R06782, EC 1.14.12.19). Catalysed by 3-phenylpropionate/trans-cinnamate dioxygenase ferredoxin reductase component: E7Y32_00150, E7Y32_00595.
- 4-Chlorocatechol <=> 3-Chloro-cis,cis-muconate. 4-Chlorocatechol + Oxygen <=> 3-Chloro-cis,cis-muconate (R04258, EC 1.13.11.1). Catalysed by catechol 1,2-dioxygenase: catA.
- cis-2-Chloro-4-carboxymethylenebut-2-en-1,4-olide <=> 2-Chloromaleylacetate. cis-2-Chloro-4-carboxymethylenebut-2-en-1,4-olide + H2O <=> 2-Chloromaleylacetate (R05511, EC 3.1.1.45). Catalysed by carboxymethylenebutenolidase: E7Y32_03265.
- trans-4-Carboxymethylenebut-2-en-4-olide <=> 2-Maleylacetate. trans-4-Carboxymethylenebut-2-en-4-olide + H2O <=> 2-Maleylacetate (R06838, EC 3.1.1.45). Catalysed by carboxymethylenebutenolidase: E7Y32_03265.
- Urea-1-carboxylate <=> CO2. Urea-1-carboxylate + H2O <=> 2 CO2 + 2 Ammonia (R00005, EC 3.5.1.54). Catalysed by allophanate hydrolase: atzF (E7Y32_01465).
- 2,5-Dichloro-carboxymethylenebut-2-en-4-olide <=> 2,5-Dichloro-4-oxohex-2-enedioate. 2,5-Dichloro-carboxymethylenebut-2-en-4-olide + H2O <=> 2,5-Dichloro-4-oxohex-2-enedioate (R06835, EC 3.1.1.45). Catalysed by carboxymethylenebutenolidase: E7Y32_03265.
- 1-Hydroxymethylnaphthalene <=> 1-Naphthaldehyde. 1-Hydroxymethylnaphthalene + NAD+ <=> 1-Naphthaldehyde + NADH + H+ (R06917, EC 1.1.1.1). Catalysed by alcohol dehydrogenase, propanol-preferring: E7Y32_04115.
- (2-Naphthyl)methanol <=> 2-Naphthaldehyde. (2-Naphthyl)methanol + NAD+ <=> 2-Naphthaldehyde + NADH + H+ (R06927, EC 1.1.1.1). Catalysed by alcohol dehydrogenase, propanol-preferring: E7Y32_04115.
- Trinitrotoluene <=> 4-Hydroxylamino-2,6-dinitrotoluene. Trinitrotoluene + 2 NADPH + 2 H+ <=> 4-Hydroxylamino-2,6-dinitrotoluene + 2 NADP+ + H2O (R08014, EC 1.-.-.-). Catalysed by N-ethylmaleimide reductase: E7Y32_01925.
- Trinitrotoluene <=> 4-Hydroxylamino-2,6-dinitrotoluene. Trinitrotoluene + 2 NADH + 2 H+ <=> 4-Hydroxylamino-2,6-dinitrotoluene + 2 NAD+ + H2O (R08017, EC 1.-.-.-). Catalysed by N-ethylmaleimide reductase: E7Y32_01925.
- Trinitrotoluene <=> 2-Hydroxylamino-4,6-dinitrotoluene. Trinitrotoluene + 2 NADH + 2 H+ <=> 2-Hydroxylamino-4,6-dinitrotoluene + 2 NAD+ + H2O (R08042, EC 1.-.-.-). Catalysed by N-ethylmaleimide reductase: E7Y32_01925.
- Links (R)-(+)-Citronellal and Citronellate. (R)-(+)-Citronellal + NAD+ + H2O <=> Citronellate + NADH + H+ (R08087, EC 1.2.1.-). Catalysed by citronellol/citronellal dehydrogenase: E7Y32_00425.
- Links (S)-(-)-Citronellal and Citronellate. (S)-(-)-Citronellal + NAD+ + H2O <=> Citronellate + NADH + H+ (R08096, EC 1.2.1.-). Catalysed by citronellol/citronellal dehydrogenase: E7Y32_00425.
- 3-Fluorocatechol <=> 2-Fluoro-cis,cis-muconate. 3-Fluorocatechol + Oxygen <=> 2-Fluoro-cis,cis-muconate (R08114, EC 1.13.11.1). Catalysed by catechol 1,2-dioxygenase: catA.
- 5-Fluoromuconolactone <=> 2-Maleylacetate. 5-Fluoromuconolactone + H2O <=> 2-Maleylacetate + Hydrofluoric acid (R08120, EC 3.1.1.45). Catalysed by carboxymethylenebutenolidase: E7Y32_03265.
- 4-Fluorocatechol <=> 3-Fluoro-cis,cis-muconate. 4-Fluorocatechol + Oxygen <=> 3-Fluoro-cis,cis-muconate (R08115, EC 1.13.11.1). Catalysed by catechol 1,2-dioxygenase: catA.
- 4-Fluoromuconolactone <=> 2-Maleylacetate. 4-Fluoromuconolactone + H2O <=> 2-Maleylacetate + Hydrofluoric acid (R08121, EC 3.1.1.45). Catalysed by carboxymethylenebutenolidase: E7Y32_03265.
- Tetrachlorocatechol <=> Tetrachloro-cis,cis-muconate. Tetrachlorocatechol + Oxygen <=> Tetrachloro-cis,cis-muconate (R09134, EC 1.13.11.1). Catalysed by catechol 1,2-dioxygenase: catA.
- 2,3,5-Trichlorodienelactone <=> 2,3,5-Trichloromaleylacetate. 2,3,5-Trichlorodienelactone + H2O <=> 2,3,5-Trichloromaleylacetate (R09136, EC 3.1.1.45). Catalysed by carboxymethylenebutenolidase: E7Y32_03265.
- 3-Chloro-2-methyldienelactone <=> 3-Chloro-2-methylmaleylacetate. 3-Chloro-2-methyldienelactone + H2O <=> 3-Chloro-2-methylmaleylacetate (R09220, EC 3.1.1.45). Catalysed by carboxymethylenebutenolidase: E7Y32_03265.
- 2-Chloro-5-methyl-cis-dienelactone <=> 2-Chloro-5-methylmaleylacetate. 2-Chloro-5-methyl-cis-dienelactone + H2O <=> 2-Chloro-5-methylmaleylacetate (R09222, EC 3.1.1.45). Catalysed by carboxymethylenebutenolidase: E7Y32_03265.
- Links beta-Citronellol and (R)-(+)-Citronellal. beta-Citronellol + NAD+ <=> (R)-(+)-Citronellal + NADH + H+ (R10125, EC 1.1.1.-). Catalysed by citronellol/citronellal dehydrogenase: E7Y32_00425.
- Links (-)-Citronellol and (S)-(-)-Citronellal. (-)-Citronellol + NAD+ <=> (S)-(-)-Citronellal + NADH + H+ (R10126, EC 1.1.1.-). Catalysed by citronellol/citronellal dehydrogenase: E7Y32_00425.

## Other genes on the map
- prpB (E7Y32_15425): methylisocitrate lyase [K03417; EC 4.1.3.30]
- E7Y32_00155: (2Fe-2S)-binding protein [K04755]
- sfnG (E7Y32_03540): dimethylsulfone monooxygenase [K17228; EC 1.14.14.35]

The pathway described above: Microbial metabolism in diverse environments - Arthrobacter sp. UKPF54-2
KEGG pathway artu01120
Class: Pathway map

## Modules complete in this genome
- Pentose phosphate pathway, non-oxidative phase, fructose-6P => ribose-5P (M00007)
- Dissimilatory nitrate reduction, nitrate => ammonia (M00530)
- Methylcitrate cycle (M00982)
